L-histidine degradation I in Phocaeicola vulgatus ATCC 8482
Subsystem of Generated by homology with MetaCyc database (JunGeng/Microbiota-D3), a genome-scale metabolic model of Phocaeicola vulgatus ATCC 8482. It holds 3 reactions and 4 genes.

reaction | equation | compartment | EC | gene rule | PMID
histidase | L-histidine -> ammonium + urocanate | system | 4.3.1.3 | WP_005844355.1 or hutH [WP_005852958.1] | -
urocanase | urocanate + H2O -> 4-imidazolone-5-propanoate | system | 4.2.1.49 | BVU_RS01700 [WP_005840651.1] | -
imidazolone-5-propionate hydrolase;imidazole propionase;imidazolonepropionase | 4-imidazolone-5-propanoate + H2O -> N-formimino-L-glutamate | system | 3.5.2.7 | hutI [WP_011964713.1] | 16990261

Genes: hutI, WP_005844355.1, hutH, BVU_RS01700